Reactions with no subsystem in Thermoanaerobacter sp. X514 (part 2 of 3)
Subsystem of Thermoanaerobacter_sp._X514_SEED_model (yw595/SEED), a genome-scale metabolic model of Thermoanaerobacter sp. X514. It holds 497 reactions and 212 genes.

reaction | equation | compartment | EC | gene rule | PMID
isoheptadecanoyl-lipoteichoic acid synthesis (n=24), unlinked, D-alanine substituted | 24 ATP + 24 D-Alanine + Isoheptadecanoyllipoteichoic acid (n=24), linked, unsubstituted → 24 PPi + 24 AMP + Isoheptadecanoyllipoteichoic acid (n=24), linked, D-alanine substituted | cytosol | - | INITIALGAPFILLING | -
anteisoheptadecanoyl-lipoteichoic acid synthesis (n=24), linked, unsubstituted | 24 CDPglycerol + Diglucosyl-1,2 dianteisoheptadecanoylglycerol ⇌ 24 CMP + Anteisoheptadecanoyllipoteichoic acid (n=24), linked, unsubstituted | cytosol | 2.7.8.12 | INITIALGAPFILLING | -
anteisoheptadecanoyl-lipoteichoic acid synthesis (n=24), linked, N-acetylglucosamine substituted | 24 UDP-N-acetylglucosamine + Anteisoheptadecanoyllipoteichoic acid (n=24), linked, unsubstituted ⇌ 24 UDP + Anteisoheptadecanoyllipoteichoic acid (n=24), linked, N-acetyl-D-glucosamine | cytosol | 2.7.8.- | peg.1513 | -
anteisoheptadecanoyl-lipoteichoic acid synthesis (n=24), linked, glucose substituted | 24 UDP-glucose + Anteisoheptadecanoyllipoteichoic acid (n=24), linked, unsubstituted ⇌ 24 UDP + Anteisoheptadecanoyllipoteichoic acid (n=24), linked, glucose substituted | cytosol | 2.4.1.52 | INITIALGAPFILLING | -
anteisoheptadecanoyl-lipoteichoic acid synthesis (n=24), unlinked, D-alanine substituted | 24 ATP + 24 D-Alanine + Anteisoheptadecanoyllipoteichoic acid (n=24), linked, unsubstituted → 24 PPi + 24 AMP + Anteisoheptadecanoyllipoteichoic acid (n=24), linked, D-alanine substituted | cytosol | - | INITIALGAPFILLING | -
Lysophospholipase L1 (2-acylglycerophosphoethanolamine, n-C16:0) (periplasm) | H2O + 1-Acyl-sn-glycero-3-phosphoethanolamine hexadecanoyl ⇌ H+ + Palmitate + Glycerophosphoethanolamine | cytosol | 3.1.1.5 | peg.355 | -
Lysophospholipase L2 (2-acylglycerophosphoethanolamine, n-C16:0) | H2O + 2-Acyl-sn-glycero-3-phosphoethanolamine (n-C16:0) ⇌ H+ + Palmitate + Glycerophosphoethanolamine | cytosol | 3.1.1.5 | peg.355 | -
Lysophospholipase L1 (2-acylglycerophosphoglycerol, n-C16:0) (periplasm) | H2O + 1-Acyl-sn-glycero-3-phosphoglycerol hexadecanoyl ⇌ H+ + Palmitate + Glycerophosphoglycerol | cytosol | 3.1.1.5 | peg.355 | -
Lysophospholipase L2 (2-acylglycerophosphoglycerol, n-C16:0) | H2O + 2-Acyl-sn-glycero-3-phosphoglycerol hexadecanoyl ⇌ H+ + Palmitate + Glycerophosphoglycerol | cytosol | 3.1.1.5 | peg.355 | -
Lysophospholipase L1 (2-acylglycerophosphoglycerol, n-C12:0) (periplasm) | H2O + 1-Acyl-sn-glycero-3-phosphoglycerol dodecanoyl ⇌ H+ + ddca + Glycerophosphoglycerol | cytosol | 3.1.1.5 | peg.355 | -
Lysophospholipase L2 (2-acylglycerophosphoethanolamine, n-C12:0) | H2O + 2-Acyl-sn-glycero-3-phosphoethanolamine dodecanoyl ⇌ H+ + Glycerophosphoethanolamine + ddca | cytosol | 3.1.1.5 | peg.355 | -
Lysophospholipase L2 (2-acylglycerophosphoethanolamine, n-C16:1) | H2O + 2-Acyl-sn-glycero-3-phosphoethanolamine hexadec-9-enoyl ⇌ H+ + Glycerophosphoethanolamine + hexadecenoate | cytosol | 3.1.1.5 | peg.355 | -
Lysophospholipase L1 (2-acylglycerophosphoethanolamine, n-C16:1) (periplasm) | H2O + 1-Acyl-sn-glycero-3-phosphoethanolamine hexadec-9-enoyl ⇌ H+ + Glycerophosphoethanolamine + hexadecenoate | cytosol | 3.1.1.5 | peg.355 | -
Lysophospholipase L1 (2-acylglycerophosphoethanolamine, n-C18:1) (periplasm) | H2O + L-2-Lysophosphatidylethanolamine ⇌ H+ + Glycerophosphoethanolamine + octadecenoate | cytosol | 3.1.1.5 | peg.355 | -
Lysophospholipase L2 (2-acylglycerophosphoethanolamine, n-C18:1) | H2O + 2-Acyl-sn-glycero-3-phosphoethanolamine octadec-11-enoyl ⇌ H+ + Glycerophosphoethanolamine + octadecenoate | cytosol | 3.1.1.5 | peg.355 | -
Lysophospholipase L1 (2-acylglycerophosphoethanolamine, n-C14:0) (periplasm) | H2O + 1-Acyl-sn-glycero-3-phosphoethanolamine tetradecanoyl ⇌ H+ + Glycerophosphoethanolamine + Myristic acid | cytosol | 3.1.1.5 | peg.355 | -
Lysophospholipase L2 (2-acylglycerophosphoethanolamine, n-C14:0) | H2O + 2-Acyl-sn-glycero-3-phosphoethanolamine tetradecanoyl ⇌ H+ + Glycerophosphoethanolamine + Myristic acid | cytosol | 3.1.1.5 | peg.355 | -
Lysophospholipase L2 (2-acylglycerophosphoethanolamine, n-C18:0) | H2O + 2-Acyl-sn-glycero-3-phosphoethanolamine (n-C18:0) ⇌ H+ + Glycerophosphoethanolamine + ocdca | cytosol | 3.1.1.5 | peg.355 | -
Lysophospholipase L1 (2-acylglycerophosphoethanolamine, n-C14:1) (periplasm) | H2O + 1-Acyl-sn-glycero-3-phosphoethanolamine tetradec-7-enoyl ⇌ H+ + Glycerophosphoethanolamine + tetradecenoate | cytosol | 3.1.1.5 | peg.355 | -
Lysophospholipase L1 (2-acylglycerophosphoethanolamine, n-C12:0) (periplasm) | H2O + 1-Acyl-sn-glycero-3-phosphoethanolamine dodecanoyl ⇌ H+ + Glycerophosphoethanolamine + ddca | cytosol | 3.1.1.5 | peg.355 | -
Lysophospholipase L2 (2-acylglycerophosphoethanolamine, n-C14:1) | H2O + 2-Acyl-sn-glycero-3-phosphoethanolamine tetradec-7-enoyl ⇌ H+ + Glycerophosphoethanolamine + tetradecenoate | cytosol | 3.1.1.5 | peg.355 | -
Lysophospholipase L2 (2-acylglycerophosphoglycerol, n-C14:1) | H2O + 2-Acyl-sn-glycero-3-phosphoglycerol tetradec-7-enoyl ⇌ H+ + Glycerophosphoglycerol + tetradecenoate | cytosol | 3.1.1.5 | peg.355 | -
Lysophospholipase L1 (2-acylglycerophosphoglycerol, n-C18:0) (periplasm) | H2O + 1-Acyl-sn-glycero-3-phosphoglycerol octadecanoyl ⇌ H+ + ocdca + Glycerophosphoglycerol | cytosol | 3.1.1.5 | peg.355 | -
Lysophospholipase L2 (2-acylglycerophosphoglycerol, n-C18:0) | H2O + 2-Acyl-sn-glycero-3-phosphoglycerol octadecanoyl ⇌ H+ + ocdca + Glycerophosphoglycerol | cytosol | 3.1.1.5 | peg.355 | -
Octadecanoate transport via proton symport | H+ [extracellular] + ocdca [extracellular] ⇌ H+ [cytosol] + ocdca [cytosol] | several | - | GAPFILLING | -
Lysophospholipase L1 (2-acylglycerophosphoglycerol, n-C16:1) (periplasm) | H2O + 1-Acyl-sn-glycero-3-phosphoglycerol hexadec-9-enoyl ⇌ H+ + Glycerophosphoglycerol + hexadecenoate | cytosol | 3.1.1.5 | peg.355 | -
Lysophospholipase L1 (2-acylglycerophosphoglycerol, n-C18:1) (periplasm) | H2O + 1-Acyl-sn-glycero-3-phosphoglycerol octadec-11-enoyl ⇌ H+ + Glycerophosphoglycerol + octadecenoate | cytosol | 3.1.1.5 | peg.355 | -
Lysophospholipase L2 (2-acylglycerophosphoglycerol, n-C14:0) | H2O + 2-Acyl-sn-glycero-3-phosphoglycerol tetradecanoyl ⇌ H+ + Glycerophosphoglycerol + Myristic acid | cytosol | 3.1.1.5 | peg.355 | -
Lysophospholipase L2 (2-acylglycerophosphoglycerol, n-C12:0) | H2O + 2-Acyl-sn-glycero-3-phosphoglycerol dodecanoyl ⇌ H+ + ddca + Glycerophosphoglycerol | cytosol | 3.1.1.5 | peg.355 | -
Lysophospholipase L2 (2-acylglycerophosphoglycerol, n-C16:1) | H2O + 2-Acyl-sn-glycero-3-phosphoglycerol hexadec-9-enoyl ⇌ H+ + Glycerophosphoglycerol + hexadecenoate | cytosol | 3.1.1.5 | peg.355 | -
Lysophospholipase L1 (2-acylglycerophosphoglycerol, n-C14:1) (periplasm) | H2O + 1-Acyl-sn-glycero-3-phosphoglycerol tetradec-7-enoyl ⇌ H+ + Glycerophosphoglycerol + tetradecenoate | cytosol | 3.1.1.5 | peg.355 | -
fatty-acid--CoA ligase (hexadecenoate), peroxisomal | ATP + CoA + H+ + hexadecenoate → PPi + AMP + Hexadecenoyl-CoA | cytosol | 6.2.1.3 | peg.1037 | -
fatty-acid--CoA ligase (tetradecanoate) | ATP + CoA + H+ + Myristic acid → PPi + AMP + Myristoyl-CoA | cytosol | 6.2.1.3 | peg.1037 | -
fatty-acid--CoA ligase (octadecenoate) | ATP + CoA + H+ + octadecenoate → PPi + AMP + Octadecenoyl-CoA | cytosol | 6.2.1.3 | peg.1037 | -
1-tetradecanoyl-sn-glycerol 3-phosphate O-acyltransferase (n-C12:0) | Dodecanoyl-ACP + 1-dodecanoyl-sn-glycerol 3-phosphate → ACP + 1,2-didodecanoyl-sn-glycerol 3-phosphate | cytosol | 2.3.1.51 | (peg.1567) or (peg.1926) or (peg.925) | -
CDP-diacylglycerol synthetase (n-C12:0) | CTP + 1,2-didodecanoyl-sn-glycerol 3-phosphate ⇌ PPi + CDP-1,2-didodecanoylglycerol | cytosol | 2.7.7.41 | peg.1617 | -
diacylglycerol kinase (n-C12:0) | ATP + 1,2-Diacyl-sn-glycerol didodecanoyl ⇌ ADP + 1,2-didodecanoyl-sn-glycerol 3-phosphate | cytosol | 2.7.1.107 | peg.1309 | -
5-methyl-3-oxo-hexanoyl-ACP:NADP+ oxidoreductase | NADPH + H+ + 5-methyl-3-oxo-hexanoyl-ACP ⇌ NADP + 5-methyl-3-hydroxy-hexanoyl-ACP | cytosol | 1.1.1.0 | (peg.1685) or (peg.1766) | -
5-methyl-3-hydroxy-hexanoyl-ACP hydro-lyase | 5-methyl-3-hydroxy-hexanoyl-ACP ⇌ H2O + 5-methyl-trans-hex-2-enoyl-ACP | cytosol | 4.2.1.0 | peg.111 | -
5-methyl-trans-hex-2-enoyl-ACP:NAD+ oxidoreductase (A-specific) | NADH + H+ + 5-methyl-trans-hex-2-enoyl-ACP → NAD + 5-methyl-hexanoyl-ACP | cytosol | 1.3.1.0 | GAPFILLING | -
5-methyl-hexanoyl-ACP:malonyl-[acyl-carrier-protein] C-acyltransferase (decarboxylating) | H+ + Malonyl-acyl-carrierprotein- + 5-methyl-hexanoyl-ACP → CO2 + ACP + 7-methyl-3-oxo-octanoyl-ACP | cytosol | 2.3.1.0 | peg.1683 and peg.1688 | -
7-methyl-3-oxo-octanoyl-ACP:NADP+ oxidoreductase | NADPH + H+ + 7-methyl-3-oxo-octanoyl-ACP ⇌ NADP + 7-methyl-3-hydroxy-octanoyl-ACP | cytosol | 1.1.1.0 | (peg.1685) or (peg.1766) | -
7-methyl-3-hydroxy-octanoyl-ACP hydro-lyase | 7-methyl-3-hydroxy-octanoyl-ACP ⇌ H2O + 7-methyl-trans-oct-2-enoyl-ACP | cytosol | 4.2.1.0 | peg.111 | -
7-methyl-trans-oct-2-enoyl-ACP:NADP+ oxidoreductase (A-specific) | NADPH + H+ + 7-methyl-trans-oct-2-enoyl-ACP → NADP + 7-methyl-octanoyl-ACP | cytosol | 1.3.1.0 | GAPFILLING | -
7-methyl-octanoyl-ACP:malonyl-[acyl-carrier-protein] C-acyltransferase (decarboxylating) | H+ + Malonyl-acyl-carrierprotein- + 7-methyl-octanoyl-ACP → CO2 + ACP + 9-methyl-3-oxo-decanoyl-ACP | cytosol | 2.3.1.0 | peg.1683 and peg.1688 | -
9-methyl-3-oxo-decanoyl-ACP:NADP+ oxidoreductase | NADPH + H+ + 9-methyl-3-oxo-decanoyl-ACP ⇌ NADP + 9-methyl-3-hydroxy-decanoyl-ACP | cytosol | 1.1.1.0 | (peg.1685) or (peg.1766) | -
9-methyl-3-hydroxy-decanoyl-ACP hydro-lyase | 9-methyl-3-hydroxy-decanoyl-ACP ⇌ H2O + 9-methyl-trans-dec-2-enoyl-ACP | cytosol | 4.2.1.0 | peg.111 | -
9-methyl-trans-dec-2-enoyl-ACP:NAD+ oxidoreductase (A-specific) | NADH + H+ + 9-methyl-trans-dec-2-enoyl-ACP → NAD + 9-methyl-decanoyl-ACP | cytosol | 1.3.1.0 | GAPFILLING | -
9-methyl-decanoyl-ACP:malonyl-[acyl-carrier-protein] C-acyltransferase (decarboxylating) | H+ + Malonyl-acyl-carrierprotein- + 9-methyl-decanoyl-ACP → CO2 + ACP + 11-methyl-3-oxo-dodecanoyl-ACP | cytosol | 2.3.1.0 | peg.1683 and peg.1688 | -
11-methyl-3-oxo-dodecanoyl-ACP:NADP+ oxidoreductase | NADPH + H+ + 11-methyl-3-oxo-dodecanoyl-ACP ⇌ NADP + 11-methyl-3-hydroxy-dodecanoyl-ACP | cytosol | 1.1.1.0 | (peg.1685) or (peg.1766) | -
11-methyl-3-hydroxy-dodecanoyl-ACP hydro-lyase | 11-methyl-3-hydroxy-dodecanoyl-ACP ⇌ H2O + 11-methyl-trans-dodec-2-enoyl-ACP | cytosol | 4.2.1.0 | peg.111 | -
11-methyl-trans-dodec-2-enoyl-ACP:NAD+ oxidoreductase (A-specific) | NADH + H+ + 11-methyl-trans-dodec-2-enoyl-ACP → NAD + 11-methyl-dodecanoyl-ACP | cytosol | 1.3.1.0 | GAPFILLING | -
11-methyl-dodecanoyl-ACP:malonyl-[acyl-carrier-protein] C-acyltransferase (decarboxylating) | H+ + Malonyl-acyl-carrierprotein- + 11-methyl-dodecanoyl-ACP → CO2 + ACP + 13-methyl-3-oxo-tetra-decanoyl-ACP | cytosol | 2.3.1.0 | peg.1683 and peg.1688 | -
13-methyl-3-oxo-tetra-decanoyl-ACP:NADP+ oxidoreductase | NADPH + H+ + 13-methyl-3-oxo-tetra-decanoyl-ACP ⇌ NADP + 13-methyl-3-hydroxy-tetra-decanoyl-ACP | cytosol | 1.1.1.0 | (peg.1685) or (peg.1766) | -
13-methyl-3-hydroxy-tetra-decanoyl-ACP hydro-lyase | 13-methyl-3-hydroxy-tetra-decanoyl-ACP ⇌ H2O + 13-methyl-trans-tetra-dec-2-enoyl-ACP | cytosol | 4.2.1.0 | peg.111 | -
13-methyl-trans-tetra-dec-2-enoyl-ACP:NADP+ oxidoreductase (A-specific) | NADPH + H+ + 13-methyl-trans-tetra-dec-2-enoyl-ACP → NADP + 13-methyl-tetra-decanoyl-ACP | cytosol | 1.3.1.0 | GAPFILLING | -
13-methyl-tetra-decanoyl-ACP:malonyl-[acyl-carrier-protein] C-acyltransferase (decarboxylating) | H+ + Malonyl-acyl-carrierprotein- + 13-methyl-tetra-decanoyl-ACP → CO2 + ACP + 15-methyl-3-oxo-hexa-decanoyl-ACP | cytosol | 2.3.1.0 | peg.1683 and peg.1688 | -
15-methyl-3-oxo-hexa-decanoyl-ACP:NADP+ oxidoreductase | NADPH + H+ + 15-methyl-3-oxo-hexa-decanoyl-ACP ⇌ NADP + 15-methyl-3-hydroxy-hexa-decanoyl-ACP | cytosol | 1.1.1.0 | (peg.1685) or (peg.1766) | -
15-methyl-3-hydroxy-hexa-decanoyl-ACP hydro-lyase | 15-methyl-3-hydroxy-hexa-decanoyl-ACP ⇌ H2O + 15-methyl-trans-hexa-dec-2-enoyl-ACP | cytosol | 4.2.1.0 | peg.111 | -
15-methyl-trans-hexa-dec-2-enoyl-ACP:NAD+ oxidoreductase (A-specific) | NADH + H+ + 15-methyl-trans-hexa-dec-2-enoyl-ACP → NAD + 15-methyl-hexa-decanoyl-ACP | cytosol | 1.3.1.0 | GAPFILLING | -
4-methyl-3-oxo-hexanoyl-ACP:NADP+ oxidoreductase | NADPH + H+ + 4-methyl-3-oxo-hexanoyl-ACP ⇌ NADP + 4-methyl-3-hydroxy-hexanoyl-ACP | cytosol | 1.1.1.0 | (peg.1685) or (peg.1766) | -
4-methyl-3-hydroxy-hexanoyl-ACP hydro-lyase | 4-methyl-3-hydroxy-hexanoyl-ACP ⇌ H2O + 4-methyl-trans-hex-2-enoyl-ACP | cytosol | 4.2.1.0 | peg.111 | -
4-methyl-trans-hex-2-enoyl-ACP:NADP+ oxidoreductase (A-specific) | NADPH + H+ + 4-methyl-trans-hex-2-enoyl-ACP → NADP + 4-methyl-hexanoyl-ACP | cytosol | 1.3.1.0 | GAPFILLING | -
4-methyl-hexanoyl-ACP:malonyl-[acyl-carrier-protein] C-acyltransferase (decarboxylating) | H+ + Malonyl-acyl-carrierprotein- + 4-methyl-hexanoyl-ACP → CO2 + ACP + 6-methyl-3-oxo-octanoyl-ACP | cytosol | 2.3.1.0 | peg.1683 and peg.1688 | -
6-methyl-3-oxo-octanoyl-ACP:NADP+ oxidoreductase | NADPH + H+ + 6-methyl-3-oxo-octanoyl-ACP ⇌ NADP + 6-methyl-3-hydroxy-octanoyl-ACP | cytosol | 1.1.1.0 | (peg.1685) or (peg.1766) | -
6-methyl-3-hydroxy-octanoyl-ACP hydro-lyase | 6-methyl-3-hydroxy-octanoyl-ACP ⇌ H2O + 6-methyl-trans-oct-2-enoyl-ACP | cytosol | 4.2.1.0 | peg.111 | -
6-methyl-trans-oct-2-enoyl-ACP:NAD+ oxidoreductase (A-specific) | NADH + H+ + 6-methyl-trans-oct-2-enoyl-ACP → NAD + 6-methyl-octanoyl-ACP | cytosol | 1.3.1.0 | GAPFILLING | -
6-methyl-octanoyl-ACP:malonyl-[acyl-carrier-protein] C-acyltransferase (decarboxylating) | H+ + Malonyl-acyl-carrierprotein- + 6-methyl-octanoyl-ACP → CO2 + ACP + 8-methyl-3-oxo-decanoyl-ACP | cytosol | 2.3.1.0 | peg.1683 and peg.1688 | -
8-methyl-3-oxo-decanoyl-ACP:NADP+ oxidoreductase | NADPH + H+ + 8-methyl-3-oxo-decanoyl-ACP ⇌ NADP + 8-methyl-3-hydroxy-decanoyl-ACP | cytosol | 1.1.1.0 | (peg.1685) or (peg.1766) | -
8-methyl-3-hydroxy-decanoyl-ACP hydro-lyase | 8-methyl-3-hydroxy-decanoyl-ACP ⇌ H2O + 8-methyl-trans-dec-2-enoyl-ACP | cytosol | 4.2.1.0 | peg.111 | -
8-methyl-trans-dec-2-enoyl-ACP:NADP+ oxidoreductase (A-specific) | NADPH + H+ + 8-methyl-trans-dec-2-enoyl-ACP → NADP + 8-methyl-decanoyl-ACP | cytosol | 1.3.1.0 | GAPFILLING | -
8-methyl-decanoyl-ACP:malonyl-[acyl-carrier-protein] C-acyltransferase (decarboxylating) | H+ + Malonyl-acyl-carrierprotein- + 8-methyl-decanoyl-ACP → CO2 + ACP + 10-methyl-3-oxo-dodecanoyl-ACP | cytosol | 2.3.1.0 | peg.1683 and peg.1688 | -
10-methyl-3-oxo-dodecanoyl-ACP:NADP+ oxidoreductase | NADPH + H+ + 10-methyl-3-oxo-dodecanoyl-ACP ⇌ NADP + 10-methyl-3-hydroxy-dodecanoyl-ACP | cytosol | 1.1.1.0 | (peg.1685) or (peg.1766) | -
10-methyl-3-hydroxy-dodecanoyl-ACP hydro-lyase | 10-methyl-3-hydroxy-dodecanoyl-ACP ⇌ H2O + 10-methyl-trans-dodec-2-enoyl-ACP | cytosol | 4.2.1.0 | peg.111 | -
10-methyl-trans-dodec-2-enoyl-ACP:NADP+ oxidoreductase (A-specific) | NADPH + H+ + 10-methyl-trans-dodec-2-enoyl-ACP → NADP + 10-methyl-dodecanoyl-ACP | cytosol | 1.3.1.0 | GAPFILLING | -
10-methyl-dodecanoyl-ACP:malonyl-[acyl-carrier-protein] C-acyltransferase (decarboxylating) | H+ + Malonyl-acyl-carrierprotein- + 10-methyl-dodecanoyl-ACP → CO2 + ACP + 12-methyl-3-oxo-tetra-decanoyl-ACP | cytosol | 2.3.1.0 | peg.1683 and peg.1688 | -
12-methyl-3-oxo-tetra-decanoyl-ACP:NADP+ oxidoreductase | NADPH + H+ + 12-methyl-3-oxo-tetra-decanoyl-ACP ⇌ NADP + 12-methyl-3-hydroxy-tetra-decanoyl-ACP | cytosol | 1.1.1.0 | (peg.1685) or (peg.1766) | -
12-methyl-3-hydroxy-tetra-decanoyl-ACP hydro-lyase | 12-methyl-3-hydroxy-tetra-decanoyl-ACP ⇌ H2O + 12-methyl-trans-tetra-dec-2-enoyl-ACP | cytosol | 4.2.1.0 | peg.111 | -
12-methyl-trans-tetra-dec-2-enoyl-ACP:NADP+ oxidoreductase (A-specific) | NADPH + H+ + 12-methyl-trans-tetra-dec-2-enoyl-ACP → NADP + 12-methyl-tetra-decanoyl-ACP | cytosol | 1.3.1.0 | GAPFILLING | -
12-methyl-tetra-decanoyl-ACP:malonyl-[acyl-carrier-protein] C-acyltransferase (decarboxylating) | H+ + Malonyl-acyl-carrierprotein- + 12-methyl-tetra-decanoyl-ACP → CO2 + ACP + 14-methyl-3-oxo-hexa-decanoyl-ACP | cytosol | 2.3.1.0 | peg.1683 and peg.1688 | -
14-methyl-3-oxo-hexa-decanoyl-ACP:NADP+ oxidoreductase | NADPH + H+ + 14-methyl-3-oxo-hexa-decanoyl-ACP ⇌ NADP + 14-methyl-3-hydroxy-hexa-decanoyl-ACP | cytosol | 1.1.1.0 | (peg.1685) or (peg.1766) | -
14-methyl-3-hydroxy-hexa-decanoyl-ACP hydro-lyase | 14-methyl-3-hydroxy-hexa-decanoyl-ACP ⇌ H2O + 14-methyl-trans-hexa-dec-2-enoyl-ACP | cytosol | 4.2.1.0 | peg.111 | -
14-methyl-trans-hexa-dec-2-enoyl-ACP:NAD+ oxidoreductase (A-specific) | NADH + H+ + 14-methyl-trans-hexa-dec-2-enoyl-ACP → NAD + 14-methyl-hexa-decanoyl-ACP | cytosol | 1.3.1.0 | GAPFILLING | -
4-methyl-3-oxo-pentanoyl-ACP:NADP+ oxidoreductase | NADPH + H+ + 4-methyl-3-oxo-pentanoyl-ACP ⇌ NADP + 4-methyl-3-hydroxy-pentanoyl-ACP | cytosol | 1.1.1.0 | (peg.1685) or (peg.1766) | -
4-methyl-3-hydroxy-pentanoyl-ACP hydro-lyase | 4-methyl-3-hydroxy-pentanoyl-ACP ⇌ H2O + 4-methyl-trans-pent-2-enoyl-ACP | cytosol | 4.2.1.0 | peg.111 | -
1-tetradec-7-enoyl-sn-glycerol 3-phosphate O-acyltransferase (n-C14:1) | Tetradecenoyl-ACP + 1-tetradec-7-enoyl-sn-glycerol 3-phosphate → ACP + 1,2-ditetradec-7-enoyl-sn-glycerol 3-phosphate | cytosol | 2.3.1.51 | (peg.1567) or (peg.1926) or (peg.925) | -
CDP-diacylglycerol synthetase (n-C14:1) | CTP + 1,2-ditetradec-7-enoyl-sn-glycerol 3-phosphate ⇌ PPi + CDP-1,2-ditetradec-7-enoylglycerol | cytosol | 2.7.7.41 | peg.1617 | -
diacylglycerol kinase (n-C14:1) | ATP + 1,2-Diacyl-sn-glycerol ditetradec-7-enoyl ⇌ ADP + 1,2-ditetradec-7-enoyl-sn-glycerol 3-phosphate | cytosol | 2.7.1.107 | peg.1309 | -
glycerol transport in/out via diffusion reversible | Glycerol [cytosol] ⇌ Glycerol [extracellular] | several | - | (peg.1894) or (peg.994) | -
Lysophospholipase L1 (2-acylglycerophosphoethanolamine, n-C18:0) (periplasm) | H2O + H+ + L-2-Lysophosphatidylethanolamine → Glycerophosphoethanolamine + ocdca | cytosol | 3.1.1.5 | peg.355 | -
D-Glucose-ABC transport | H2O [cytosol] + ATP [cytosol] + D-Glucose [extracellular] → ADP [cytosol] + Phosphate [cytosol] + D-Glucose [cytosol] + H+ [cytosol] | several | 7.5.2.- | (peg.1019) or (peg.1065) or (peg.1089 and peg.1090) | -
1,4-beta-D-Glucan glucohydrolase | H2O + CELB ⇌ 2 D-Glucose | cytosol | 3.2.1.74 | peg.260 | -
beta-glucosidase (methyl-alpha-D-glucoside) | H2O + alpha-Methyl-D-glucoside ⇌ D-Glucose + Methanol | cytosol | 3.2.1.21 | peg.260 | -
xylose isomerase | D-Glucose ⇌ D-Fructose | cytosol | 5.3.1.5 | peg.148 | -
beta-glucosidase | H2O + beta-Methylglucoside ⇌ D-Glucose + Methanol | cytosol | 3.2.1.21 | peg.260 | -
6-Phospho-beta-D-glucosyl-(1,4)-D-gluxose glucohydrolase | H2O + cellobiose 6-phoshate ⇌ D-Glucose + D-glucose-6-phosphate | cytosol | 3.2.1.86 | peg.259 | -
Glucose-phosphotransferase (PTS) system | D-Glucose [extracellular] + Phosphoenolpyruvate [cytosol] ⇌ Pyruvate [cytosol] + D-glucose-6-phosphate [cytosol] | several | - | (peg.164 and peg.806) or (peg.399 and peg.806) | -
D-fructose transport via PEP:Pyr PTS | Phosphoenolpyruvate [cytosol] + D-Fructose [extracellular] ⇌ Pyruvate [cytosol] + D-fructose-1-phosphate [cytosol] | several | - | peg.803 and peg.805 and peg.806 | -
N-Acetyl-D-glucosamine transport via PEP:Pyr PTS | Phosphoenolpyruvate [cytosol] + N-Acetyl-D-glucosamine [extracellular] ⇌ Pyruvate [cytosol] + N-Acetyl-D-glucosamine 6-phosphate [cytosol] | several | - | peg.398 and peg.806 | -
cellobiose transport via PEP:Pyr PTS | Phosphoenolpyruvate [cytosol] + CELB [extracellular] ⇌ Pyruvate [cytosol] + cellobiose 6-phoshate [cytosol] | several | - | (peg.255 and peg.257 and peg.258) or (peg.517 and peg.518) | -
Galactitol transport via PEP:Pyr PTS | Phosphoenolpyruvate [cytosol] + Dulcose [extracellular] ⇌ Pyruvate [cytosol] + Galactitol 1-phosphate [cytosol] | several | - | peg.119 and peg.120 and peg.121 and peg.806 | -
D-mannose transport via PEP:Pyr PTS | Phosphoenolpyruvate [cytosol] + D-Mannose [extracellular] ⇌ Pyruvate [cytosol] + D-mannose-6-phosphate [cytosol] | several | - | peg.130 and peg.806 | -
mannitol transport via PEP:Pyr PTS | Phosphoenolpyruvate [cytosol] + D-Mannitol [extracellular] ⇌ Pyruvate [cytosol] + D-mannitol-1-phosphate [cytosol] | several | - | peg.261 and peg.263 and peg.806 | -
maltose transport via PEP:Pyr PTS | Phosphoenolpyruvate [cytosol] + Maltose [extracellular] ⇌ Pyruvate [cytosol] + maltose-6-phosphate [cytosol] | several | - | peg.806 | -
Fructose transport via PEP:Pyr PTS (f6p generating) | Phosphoenolpyruvate [cytosol] + D-Fructose [extracellular] ⇌ Pyruvate [cytosol] + D-fructose-6-phosphate [cytosol] | several | - | peg.806 | -
D-glucosamine transport via PEP:Pyr PTS | Phosphoenolpyruvate [cytosol] + GLUM [extracellular] ⇌ Pyruvate [cytosol] + D-Glucosamine phosphate [cytosol] | several | - | peg.806 | -
N-acetyl-D-mannosamine transport via PTS | Phosphoenolpyruvate [cytosol] + N-Acetyl-D-mannosamine [extracellular] ⇌ Pyruvate [cytosol] + N-Acetylmannosamine 6-phosphate [cytosol] | several | - | peg.806 | -
sucrose transport via PEP:Pyr PTS | Phosphoenolpyruvate [cytosol] + Sucrose [extracellular] ⇌ Pyruvate [cytosol] + 6-Phosphosucrose [cytosol] | several | - | peg.806 | -
trehalose transport via PEP:Pyr PTS | Phosphoenolpyruvate [cytosol] + TRHL [extracellular] ⇌ Pyruvate [cytosol] + Trehalose 6-phosphate [cytosol] | several | 2.7.1.69 | peg.806 | -
D-sorbitol transport via PEP:Pyr PTS | Phosphoenolpyruvate [cytosol] + Sorbitol [extracellular] ⇌ Pyruvate [cytosol] + Sorbitol 6-phosphate [cytosol] | several | - | peg.806 | -
D-Fructose 1-phosphate D-glyceraldehyde-3-phosphate-lyase | D-fructose-1-phosphate ⇌ Glycerone-phosphate + D-Glyceraldehyde | cytosol | 4.1.2.13 | (peg.1873) or (peg.86) | -
quinolinate synthase | Glycerone-phosphate + Iminoaspartate → 2 H2O + Phosphate + H+ + Quinolinate | cytosol | 2.5.1.72 | GAPFILLING | -
Nicotinate-nucleotide:pyrophosphate phosphoribosyltransferase | 2 H+ + PRPP + Quinolinate → CO2 + PPi + Nicotinate ribonucleotide | cytosol | 2.4.2.19 | GAPFILLING | -
Nicotinate D-ribonucleotide phosphohydrolase | H2O + Nicotinate ribonucleotide → Phosphate + H+ + Nicotinate D-ribonucleoside | cytosol | 3.1.3.5 | peg.265 | -
alpha-D-Glucose 6-phosphate ketol-isomerase | D-glucose-6-phosphate ⇌ beta-D-Glucose 6-phosphate | cytosol | 5.1.3.15 | peg.1178 | -
Salicin 6-phosphate glucohydrolase | H2O + Salicin-6P ⇌ D-glucose-6-phosphate + Saligenin | cytosol | 3.2.1.86 | peg.259 | -
Arbutin 6-phosphate glucohydrolase | H2O + Arbutin-6P ⇌ D-glucose-6-phosphate + Quinol | cytosol | 3.2.1.86 | peg.259 | -
FACOAL170(ISO) | ATP + CoA + H+ + fa11 → PPi + AMP + fa11coa | cytosol | 6.2.1.3 | peg.1037 | -
Ammonia transport via diffusion | NH3 [extracellular] ⇌ NH3 [cytosol] | several | - | peg.539 | -
L-Arabinose-ABC transport | H2O [cytosol] + ATP [cytosol] + L-Arabinose [extracellular] → ADP [cytosol] + Phosphate [cytosol] + H+ [cytosol] + L-Arabinose [cytosol] | several | - | (peg.1019) or (peg.1065) or (peg.1089 and peg.1090) or (peg.220 and peg.221 and peg.222) | -
Dipeptide transport via ABC system (met-ala) | H2O [cytosol] + ATP [cytosol] + met-L-ala-L [extracellular] → ADP [cytosol] + Phosphate [cytosol] + H+ [cytosol] + met-L-ala-L [cytosol] | several | 3.A.1.5.- | (peg.1753 and peg.1754) or (peg.2100) or (peg.530 and peg.531 and peg.532 and peg.533 and peg.534) or (peg.603 and peg.604 and peg.605 and peg.606 and peg.607) | -
aminopeptidase | H2O + H+ + met-L-ala-L ⇌ L-Alanine + L-Methionine | cytosol | - | (peg.1485) or (peg.2124) or (peg.866) | -
aminopeptidase | H2O + ala-L-Thr-L ⇌ L-Alanine + L-Threonine | cytosol | - | (peg.1485) or (peg.2124) or (peg.866) | -
aminopeptidase | H2O + Ala-Leu ⇌ L-Alanine + L-Leucine | cytosol | 3.4.13.18 | (peg.1485) or (peg.2124) or (peg.866) | -
aminopeptidase | H2O + Ala-His ⇌ L-Alanine + L-Histidine | cytosol | 3.4.13.18 | (peg.1485) or (peg.2124) or (peg.866) | -
N-Acetylmuramoyl-Ala amidohydrolase | H2O + N-Acetylmuramoyl-Ala ⇌ L-Alanine + N-Acetyl-D-muramoate | cytosol | 3.5.1.28 | peg.756 | -
aminopeptidase | H2O + Ala-Gln ⇌ L-Alanine + L-Glutamine | cytosol | 3.4.13.18 | (peg.1485) or (peg.2124) or (peg.866) | -
aminopeptidase | H2O + L-alanylglycine ⇌ Glycine + L-Alanine | cytosol | 3.4.13.18 | (peg.1485) or (peg.2124) or (peg.866) | -
Gly-Try aminopeptidase | H2O + Gly-Tyr ⇌ Glycine + L-Tyrosine | cytosol | 3.4.11.2 | (peg.1485) or (peg.2124) or (peg.866) | -
Gly-Phe aminopeptidase | H2O + Gly-Phe ⇌ Glycine + L-Phenylalanine | cytosol | 3.4.11.2 | (peg.1485) or (peg.2124) or (peg.866) | -
aminopeptidase | H2O + gly-asp-L ⇌ Glycine + L-Aspartate | cytosol | 3.4.13.18 | (peg.1485) or (peg.2124) or (peg.866) | -
Gly-Leu aminopeptidase | H2O + Gly-Leu ⇌ Glycine + L-Leucine | cytosol | 3.4.11.2 | (peg.1485) or (peg.2124) or (peg.866) | -
aminopeptidase | H2O + Gly-Met ⇌ Glycine + L-Methionine | cytosol | 3.4.13.18 | (peg.1485) or (peg.2124) or (peg.866) | -
Gly-Cys aminopeptidase | H2O + Gly-Cys ⇌ Glycine + L-Cysteine | cytosol | 3.4.11.2 | (peg.1485) or (peg.2124) or (peg.866) | -
aminopeptidase | H2O + gly-glu-L ⇌ L-Glutamate + Glycine | cytosol | - | (peg.1485) or (peg.2124) or (peg.866) | -
GLUt4i | L-Glutamate [extracellular] + Na+_Na [extracellular] ⇌ L-Glutamate [cytosol] + Na+_Na [cytosol] | several | - | peg.1534 | -
L-Phenylalanine:2-oxoglutarate aminotransferase | 2-Oxoglutarate + L-Phenylalanine ⇌ L-Glutamate + Phenylpyruvate | cytosol | 2.6.1.1, 2.6.1.9 | peg.977 | -
aminopeptidase | H2O + ala-L-glu-L ⇌ L-Glutamate + L-Alanine | cytosol | - | (peg.1485) or (peg.2124) or (peg.866) | -
4-Hydroxy-L-glutamate:2-oxoglutarate aminotransferase | 2-Oxoglutarate + 4-Hydroxy-L-glutamate ⇌ L-Glutamate + 4-Hydroxy-2-oxoglutarate | cytosol | 2.6.1.23 | (peg.1583) or (peg.180) or (peg.2123) | -
L-Tyrosine:2-oxoglutarate aminotransferase | 2-Oxoglutarate + L-Tyrosine ⇌ L-Glutamate + p-hydroxyphenylpyruvate | cytosol | 2.6.1.1, 2.6.1.9 | peg.977 | -
10-Formyltetrahydrofolate:L-glutamate ligase (ADP-forming) | ATP + L-Glutamate + 10-Formyltetrahydrofolate → ADP + Phosphate + H+ + 10-Formyl-THF-L-glutamate | cytosol | 6.3.2.12 | peg.2157 | -
aminopeptidase | H2O + ala-L-asp-L ⇌ L-Alanine + L-Aspartate | cytosol | 3.4.13.18 | (peg.1485) or (peg.2124) or (peg.866) | -
UDP-N-acetylmuramate:L-alanine ligase (ADP-forming) | ATP + L-Alanine + UDP-MurNAc → ADP + Phosphate + H+ + UDP-N-acetylmuramoyl-L-alanine | cytosol | 6.3.2.8 | (peg.2137) or (peg.567) | -
UDP-N-acetylmuramoyl-L-alanine:D-glutamate ligase(ADP-forming) | ATP + D-Glutamate + UDP-N-acetylmuramoyl-L-alanine → ADP + Phosphate + H+ + UDP-N-acetylmuramoyl-L-alanyl-D-glutamate | cytosol | 6.3.2.9 | peg.1959 | -
Carbamoyl-phosphate:L-aspartate carbamoyltransferase | L-Aspartate + Carbamoylphosphate → Phosphate + 2 H+ + N-Carbamoyl-L-aspartate | cytosol | 2.1.3.2 | peg.1776 | -
(S)-Dihydroorotate amidohydrolase | H2O + S-Dihydroorotate ⇌ H+ + N-Carbamoyl-L-aspartate | cytosol | 3.5.2.3 | peg.1775 | -
L-aspartate:NAD+ oxidoreductase (deaminating) | NAD + L-Aspartate → NADH + 2 H+ + Iminoaspartate | cytosol | 1.4.1.21 | GAPFILLING | -
PIt8 | Phosphate [extracellular] + 3 Na+_Na [extracellular] ⇌ Phosphate [cytosol] + 3 Na+_Na [cytosol] | several | 2.A.58.-.- | peg.987 | -
Proton sodium antiport | H+ [cytosol] + Na+_Na [extracellular] ⇌ H+ [extracellular] + Na+_Na [cytosol] | several | - | peg.1288 and peg.949 | -
sodium transport out via ABC system | H2O [cytosol] + ATP [cytosol] + Na+_Na [cytosol] → ADP [cytosol] + Phosphate [cytosol] + H+ [cytosol] + Na+_Na [extracellular] | several | 3.6.3.7, 7.2.2.1, 7.2.2.3 | (peg.332 and peg.333) or (peg.352) | -
membrane alanyl aminopeptidase | H2O + Cys-Gly ⇌ Glycine + L-Cysteine | cytosol | 3.4.11.2 | (peg.1485) or (peg.2124) or (peg.866) | -
aminopeptidase | H2O + Gly-Gln ⇌ Glycine + L-Glutamine | cytosol | 3.4.13.18 | (peg.1485) or (peg.2124) or (peg.866) | -
aminopeptidase | H2O + gly-asn-L ⇌ Glycine + L-Asparagine | cytosol | - | (peg.1485) or (peg.2124) or (peg.866) | -
Carbon-dioxide:L-glutamine amido-ligase (ADP-forming, | H2O + 2 ATP + L-Glutamine + H2CO3 → 2 ADP + Phosphate + L-Glutamate + H+ + Carbamoylphosphate | cytosol | 6.3.5.5 | peg.645 and peg.646 | -
thiazole phosphate synthesis | ATP + L-Tyrosine + L-Cysteine + 1-deoxy-D-xylulose5-phosphate → H2O + CO2 + PPi + AMP + L-Alanine + 4-Methyl-5--2-phosphoethyl-thiazole + 4-Hydroxy-benzylalcohol | cytosol | - | peg.1129 and peg.2337 and peg.514 | -
L-Glutamine-ABC transport | H2O [cytosol] + ATP [cytosol] + L-Glutamine [extracellular] → ADP [cytosol] + Phosphate [cytosol] + L-Glutamine [cytosol] + H+ [cytosol] | several | 3.6.3.21, 7.4.2.1 | peg.456 | -
Dipeptide transport via ABC system (gly-asp) | H2O [cytosol] + ATP [cytosol] + gly-asp-L [extracellular] → ADP [cytosol] + Phosphate [cytosol] + H+ [cytosol] + gly-asp-L [cytosol] | several | 3.6.3.23 | (peg.1753 and peg.1754) or (peg.2100) or (peg.530 and peg.531 and peg.532 and peg.533 and peg.534) or (peg.603 and peg.604 and peg.605 and peg.606 and peg.607) | -
Mercury (Hg+2) ABC transporter | H2O [cytosol] + ATP [cytosol] + Hg2+ [cytosol] → ADP [cytosol] + Phosphate [cytosol] + H+ [cytosol] + Hg2+ [extracellular] | several | - | peg.754 | -
L-Valine-ABC transport | H2O [cytosol] + ATP [cytosol] + L-Valine [extracellular] → ADP [cytosol] + Phosphate [cytosol] + H+ [cytosol] + L-Valine [cytosol] | several | 3.6.3.22 | peg.556 | -
Sarcosine:oxygen oxidoreductase (demethylating) | H2O + O2 + Sarcosine → H2O2 + Glycine + Formaldehyde | cytosol | 1.5.3.1 | peg.997 | -
Dipeptide transport via ABC system (ala-leu) | H2O [cytosol] + ATP [cytosol] + Ala-Leu [extracellular] → ADP [cytosol] + Phosphate [cytosol] + H+ [cytosol] + Ala-Leu [cytosol] | several | 3.6.3.23, 3.A.1.5.- | (peg.1753 and peg.1754) or (peg.2100) or (peg.530 and peg.531 and peg.532 and peg.533 and peg.534) or (peg.603 and peg.604 and peg.605 and peg.606 and peg.607) | -
Deoxyribose transport via ABC system | H2O [cytosol] + ATP [cytosol] + Thyminose [extracellular] → ADP [cytosol] + Phosphate [cytosol] + H+ [cytosol] + Thyminose [cytosol] | several | 3.6.3.17 | peg.392 | -
magnesium transport in/out via permease (no H+) | Mg_Mg [extracellular] → Mg_Mg [cytosol] | several | 1.A.35.-.- | peg.2231 | -
10-methyl-undecanoyl-ACP:malonyl-[acyl-carrier-protein] C-acyltransferase (decarboxylating) | H+ + Malonyl-acyl-carrierprotein- + 10-methyl-undecanoyl-ACP → CO2 + ACP + 12-methyl-3-oxo-tridecanoyl-ACP | cytosol | 2.3.1.0 | peg.1683 and peg.1688 | -
12-methyl-3-oxo-tridecanoyl-ACP:NADP+ oxidoreductase | NADPH + H+ + 12-methyl-3-oxo-tridecanoyl-ACP ⇌ NADP + 12-methyl-3-hydroxy-tridecanoyl-ACP | cytosol | 1.1.1.0 | (peg.1685) or (peg.1766) | -
12-methyl-3-hydroxy-tridecanoyl-ACP hydro-lyase | 12-methyl-3-hydroxy-tridecanoyl-ACP ⇌ H2O + 12-methyl-trans-tridec-2-enoyl-ACP | cytosol | 4.2.1.0 | peg.111 | -
2,3-Dihydroxy-3-methylbutanoate:NADP+ oxidoreductase (isomerizing) | NADPH + H+ + ALCTT ⇌ NADP + 2,3-Dihydroxy-isovalerate | cytosol | 1.1.1.86 | peg.13 | -
Gly-Cys ABC transporters | H2O [cytosol] + ATP [cytosol] + Gly-Cys [extracellular] → ADP [cytosol] + Phosphate [cytosol] + Gly-Cys [cytosol] | several | 3.A.1.5.- | (peg.1753 and peg.1754) or (peg.2100) or (peg.530 and peg.531 and peg.532 and peg.533 and peg.534) or (peg.603 and peg.604 and peg.605 and peg.606 and peg.607) | -
L-methionine R-oxide transport via ABC system | H2O [cytosol] + ATP [cytosol] + L-methionine R-oxide [extracellular] → ADP [cytosol] + Phosphate [cytosol] + H+ [cytosol] + L-methionine R-oxide [cytosol] | several | - | peg.1731 and peg.1732 and peg.1733 | -
L-Leucine-ABC transport | H2O [cytosol] + ATP [cytosol] + L-Leucine [extracellular] → ADP [cytosol] + Phosphate [cytosol] + H+ [cytosol] + L-Leucine [cytosol] | several | 3.6.3.22 | peg.556 | -
Undecaprenyl-diphospho-N-acetylmuramoyl-(N-acetylglucosamine)- | ATP + NH3 + Undecaprenyl-diphospho-N-acetylmuramoyl-(N-acetylglucosamine)-L-alanyl-D-glutamyl-L-lysyl-D-alanyl-D-alanine → ADP + Phosphate + H+ + Undecaprenyl-diphospho-N-acetylmuramoyl-(N-acetylglucosamine)-L-alanyl-D-glutaminyl-L-lysyl-D-alanyl-D-alanine | cytosol | 6.3.1.2 | peg.2126 | -
Hypoxanthine ion-coupled transport | H+ [extracellular] + HYXN [extracellular] ⇌ H+ [cytosol] + HYXN [cytosol] | several | - | peg.500 | -